A KEGG organism pathway
Organism: Oryzias latipes (Japanese medaka) (Eukaryotes > Animals > Fishes > other Teleostei) (part 2 of 2)
The steps and any description are KEGG's general ones. This genome's genes are matched to them by orthology.

Further reactions
  L-Glutamate <=> 4-Aminobutanoate. L-Glutamate <=> 4-Aminobutanoate + CO2 (R00261, EC 4.1.1.15). Catalysed by glutamate decarboxylase: gad1 (101159146), 101168897, gad2 (101169246).
  4-Aminobutanoate <=> Succinate semialdehyde. 4-Aminobutanoate + 2-Oxoglutarate <=> Succinate semialdehyde + L-Glutamate (R01648, EC 2.6.1.19). Catalysed by 4-aminobutyrate aminotransferase / (S)-3-amino-2-methylpropionate transaminase: abat (101158322).
  L-Glutamate <=> L-Glutamyl-tRNA(Glu). tRNA(Glu) + L-Glutamate + ATP <=> L-Glutamyl-tRNA(Glu) + Diphosphate + AMP (R05578, EC 6.1.1.17). Catalysed by glutamyl-tRNA synthetase: ears2 (101168679); bifunctional glutamyl/prolyl-tRNA synthetase: eprs1 (101171733).
  5-Aminolevulinate <=> Porphobilinogen. 2 5-Aminolevulinate <=> Porphobilinogen + 2 H2O (R00036, EC 4.2.1.24). Catalysed by porphobilinogen synthase: alad (101162461).
  Porphobilinogen <=> Hydroxymethylbilane. 4 Porphobilinogen + H2O <=> Hydroxymethylbilane + 4 Ammonia (R00084, EC 2.5.1.61). Catalysed by hydroxymethylbilane synthase: hmbs (101164176).
  Hydroxymethylbilane <=> Uroporphyrinogen III. Hydroxymethylbilane <=> Uroporphyrinogen III + H2O (R03165, EC 4.2.1.75). Catalysed by uroporphyrinogen-III synthase: uros (101165599).
  Isocitrate <=> 2-Oxoglutarate. Isocitrate + NAD+ <=> 2-Oxoglutarate + CO2 + NADH + H+ (R00709, EC 1.1.1.41). Catalysed by isocitrate dehydrogenase (NAD+): 101156895, idh3a (101164134), idh3b (101166544), idh3g (101169534).
  3-Phospho-D-glycerate <=> 3-Phosphonooxypyruvate. 3-Phospho-D-glycerate + NAD+ <=> 3-Phosphonooxypyruvate + NADH + H+ (R01513, EC 1.1.1.95). Catalysed by D-3-phosphoglycerate dehydrogenase / 2-oxoglutarate reductase: phgdh (101158150).
  D-Ribose 5-phosphate <=> 5-Phospho-alpha-D-ribose 1-diphosphate. ATP + D-Ribose 5-phosphate <=> AMP + 5-Phospho-alpha-D-ribose 1-diphosphate (R01049, EC 2.7.6.1). Catalysed by ribose-phosphate pyrophosphokinase: prps1b (101169709), 101173845.
  L-Pipecolate <=> (S)-2,3,4,5-Tetrahydropyridine-2-carboxylate. L-Pipecolate + Oxygen <=> (S)-2,3,4,5-Tetrahydropyridine-2-carboxylate + Hydrogen peroxide (R02204, EC 1.5.3.7). Catalysed by sarcosine oxidase / L-pipecolate oxidase: pipox (101160829).
  L-2-Aminoadipate 6-semialdehyde <=> L-2-Aminoadipate. L-2-Aminoadipate 6-semialdehyde + NAD+ + H2O <=> L-2-Aminoadipate + NADH + H+ (R03102, EC 1.2.1.31). Catalysed by aldehyde dehydrogenase family 7 member A1: aldh7a1.
  L-2-Aminoadipate 6-semialdehyde <=> L-2-Aminoadipate. L-2-Aminoadipate 6-semialdehyde + NADP+ + H2O <=> L-2-Aminoadipate + NADPH + H+ (R03103, EC 1.2.1.31). Catalysed by aldehyde dehydrogenase family 7 member A1: aldh7a1.
  L-Serine <=> 5,10-Methylenetetrahydromethanopterin. L-Serine + 5,6,7,8-Tetrahydromethanopterin <=> 5,10-Methylenetetrahydromethanopterin + Glycine + H2O (R09099, EC 2.1.2.1). Catalysed by glycine hydroxymethyltransferase: shmt2, 101164888, shmt1.
  2-Phospho-D-glycerate <=> 3-Phospho-D-glycerate (R01518, EC 5.4.2.11). Catalysed by 2,3-bisphosphoglycerate-dependent phosphoglycerate mutase: pgam1b (101162235), pgam2 (101164987); bisphosphoglycerate/phosphoglycerate mutase: bpgm (101172407).
  alpha-D-Glucose 6-phosphate <=> beta-D-Fructose 6-phosphate (R02740, EC 5.3.1.9). Catalysed by glucose-6-phosphate isomerase: gpib, gpia.
  Homogentisate <=> 4-Maleylacetoacetate. Homogentisate + Oxygen <=> 4-Maleylacetoacetate (R02519, EC 1.13.11.5). Catalysed by homogentisate 1,2-dioxygenase: hgd (101170627).
  4-Maleylacetoacetate <=> 4-Fumarylacetoacetate (R03181, EC 5.2.1.2). Catalysed by maleylacetoacetate isomerase: gstz1 (101162171).
  3-Fumarylpyruvate <=> Fumarate + Pyruvate. 3-Fumarylpyruvate + H2O <=> Fumarate + Pyruvate (R01085, EC 3.7.1.5). Catalysed by acylpyruvate hydrolase: fahd1 (101162761).
  Gentisate aldehyde <=> 2,5-Dihydroxybenzoate. 2,5-Dihydroxybenzoate + Hydrogen peroxide <=> Gentisate aldehyde + Oxygen + H2O (R02657, EC 1.2.3.1). Catalysed by aldehyde oxidase: aox6 (101168436).
  S-(Hydroxymethyl)glutathione <=> S-Formylglutathione. S-(Hydroxymethyl)glutathione + NAD+ <=> S-Formylglutathione + NADH + H+ (R06983, EC 1.1.1.284). Catalysed by S-(hydroxymethyl)glutathione dehydrogenase / alcohol dehydrogenase: adh5 (100049398), adh5 (100049415), 101172385, 101172875.
  S-Formylglutathione <=> Formate. S-Formylglutathione + H2O <=> Formate + Glutathione (R00527, EC 3.1.2.12). Catalysed by S-formylglutathione hydrolase: esd (101161520).
  5-Methyltetrahydrofolate <=> 5,10-Methylenetetrahydrofolate. 5-Methyltetrahydrofolate + NADP+ <=> 5,10-Methylenetetrahydrofolate + NADPH + H+ (R01224, EC 1.5.1.53). Catalysed by methylenetetrahydrofolate reductase (NADPH): mthfr (101173920).
  D-Gluconic acid <=> 6-Phospho-D-gluconate. ATP + D-Gluconic acid <=> ADP + 6-Phospho-D-gluconate (R01737, EC 2.7.1.12). Catalysed by gluconokinase: idnk (101169116).
  Xanthine <=> Urate. Xanthine + NAD+ + H2O <=> Urate + NADH + H+ (R02103, EC 1.17.1.4). Catalysed by xanthine dehydrogenase/oxidase: xdh (101162508).
  Urate <=> 5-Hydroxyisourate. Urate + Oxygen + H2O <=> 5-Hydroxyisourate + Hydrogen peroxide (R02106, EC 1.7.3.3). Catalysed by urate oxidase: uox (101159660).
  5-Hydroxyisourate <=> 5-Hydroxy-2-oxo-4-ureido-2,5-dihydro-1H-imidazole-5-carboxylate. 5-Hydroxyisourate + H2O <=> 5-Hydroxy-2-oxo-4-ureido-2,5-dihydro-1H-imidazole-5-carboxylate (R06601, EC 3.5.2.17). Catalysed by 5-hydroxyisourate hydrolase: uraha (101169773), urahb (101172405).
  (S)-Allantoin <=> Allantoate. (S)-Allantoin + H2O <=> Allantoate (R02425, EC 3.5.2.5). Catalysed by allantoinase: zgc:103559 (101166435).
  Allantoate <=> (S)-Ureidoglycolate + Urea. Allantoate + H2O <=> (S)-Ureidoglycolate + Urea (R02422, EC 3.5.3.4). Catalysed by allantoicase: allc (101166768).
  Ammonia <=> L-Glutamine. ATP + L-Glutamate + Ammonia <=> ADP + Orthophosphate + L-Glutamine (R00253, EC 6.3.1.2). Catalysed by glutamine synthetase: glula (101159856), 101163918.
  1,3,7-Trimethyluric acid <=> 3,6,8-Trimethylallantoin. 1,3,7-Trimethyluric acid + Oxygen + 2 H2O <=> 3,6,8-Trimethylallantoin + CO2 + Hydrogen peroxide (R07981, EC 1.7.3.3). Catalysed by urate oxidase: uox.
  3'-Phosphoadenylyl sulfate <=> Adenylyl sulfate. 3'-Phosphoadenylyl sulfate + H2O <=> Adenylyl sulfate + Orthophosphate (R00508, EC 3.1.3.7). Catalysed by 3'(2'), 5'-bisphosphate nucleotidase: bpnt1 (101161770); Golgi-resident PAP phosphatase: bpnt2 (101174377).
  Sulfite <=> Sulfate. Sulfite + Oxygen + H2O <=> Sulfate + Hydrogen peroxide (R00533, EC 1.8.3.1). Catalysed by sulfite oxidase: suox (101162594).
  Hydrogen sulfide <=> S-Sulfanylglutathione. Hydrogen sulfide + Glutathione + Quinone <=> S-Sulfanylglutathione + Hydroquinone (R11929, EC 1.8.5.8). Catalysed by eukaryotic sulfide quinone oxidoreductase: sqor (101171573).
  S-Sulfanylglutathione <=> Sulfite. S-Sulfanylglutathione + Oxygen + H2O <=> Glutathione + Sulfite (R08678, EC 1.13.11.18). Catalysed by sulfur dioxygenase: ethe1 (101159221).
  Methanethiol <=> Hydrogen sulfide. Methanethiol + Oxygen + H2O <=> Hydrogen sulfide + Formaldehyde + Hydrogen peroxide (R01851, EC 1.8.3.4). Catalysed by methanethiol oxidase: selenbp1 (101167941).
  Thiosulfate <=> Sulfite. Thiosulfate + Cyanide ion <=> Sulfite + Thiocyanate (R01931, EC 2.8.1.1). Catalysed by thiosulfate/3-mercaptopyruvate sulfurtransferase: mpst (101169459), 101173123.
  Carbamoyl phosphate <=> Ammonia + CO2. 2 ATP + Ammonia + CO2 + H2O <=> 2 ADP + Orthophosphate + Carbamoyl phosphate (R00149, EC 6.3.4.16). Catalysed by carbamoyl-phosphate synthase (ammonia): cps1 (101164854).
  D-Glucose 1-phosphate <=> UDP-glucose. UTP + D-Glucose 1-phosphate <=> Diphosphate + UDP-glucose (R00289, EC 2.7.7.9). Catalysed by UTP--glucose-1-phosphate uridylyltransferase: ugp2b (101168232), 101169415.
  UDP-glucose <=> UDP-glucuronate. UDP-glucose + H2O + 2 NAD+ <=> UDP-glucuronate + 2 NADH + 2 H+ (R00286, EC 1.1.1.22). Catalysed by UDPglucose 6-dehydrogenase: ugdh (101166190).
  O-Phospho-L-serine <=> L-Serine. O-Phospho-L-serine + H2O <=> L-Serine + Orthophosphate (R00582, EC 3.1.3.3). Catalysed by phosphoserine phosphatase: psph (101167468).
  Ethanol <=> Acetaldehyde. Ethanol + NADP+ <=> Acetaldehyde + NADPH + H+ (R00746, EC 1.1.1.2). Catalysed by alcohol dehydrogenase (NADP+): akr1a1b (101172969), akr1a1a (101175168).
  Ethanol <=> Acetaldehyde. Ethanol + NAD+ <=> Acetaldehyde + NADH + H+ (R00754, EC 1.1.1.1). Catalysed by S-(hydroxymethyl)glutathione dehydrogenase / alcohol dehydrogenase: adh5, 101172385, 101172875.
  D-Fructose <=> D-Fructose 1-phosphate. ATP + D-Fructose <=> ADP + D-Fructose 1-phosphate (R00866, EC 2.7.1.3). Catalysed by ketohexokinase: khk (101158269).
  D-Fructose 1-phosphate <=> Glycerone phosphate. D-Fructose 1-phosphate <=> Glycerone phosphate + D-Glyceraldehyde (R02568, EC 4.1.2.13). Catalysed by fructose-bisphosphate aldolase, class I: aldoab, aldocb, aldob, aldoca.
  alpha-D-Glucose <=> beta-D-Glucose (R01602, EC 5.1.3.3). Catalysed by aldose 1-epimerase: galm (101166275).
  D-Glucono-1,5-lactone <=> D-Gluconic acid. D-Glucono-1,5-lactone + H2O <=> D-Gluconic acid (R01519, EC 3.1.1.17). Catalysed by gluconolactonase: rgn (101159881).
  beta-D-Glucose <=> beta-D-Glucose 6-phosphate. ATP + beta-D-Glucose <=> ADP + beta-D-Glucose 6-phosphate (R01600, EC 2.7.1.1, 2.7.1.2). Catalysed by hexokinase: 101156878, 101157032, 101164634, 101165960, hk2 (101166309); glucokinase: gck (101168372).
  beta-D-Glucose <=> beta-D-Glucose 6-phosphate. beta-D-Glucose + ADP <=> beta-D-Glucose 6-phosphate + AMP (R09086, EC 2.7.1.147). Catalysed by ADP-dependent glucokinase: adpgk (101160066), adpgk2 (101160396).
  alpha-D-Glucose <=> alpha-D-Glucose 6-phosphate. ATP + alpha-D-Glucose <=> ADP + alpha-D-Glucose 6-phosphate (R01786, EC 2.7.1.1, 2.7.1.2). Catalysed by hexokinase: 101156878, 101157032, 101164634, 101165960, hk2; glucokinase: gck.
  alpha-D-Glucose <=> alpha-D-Glucose 6-phosphate. alpha-D-Glucose + ADP <=> alpha-D-Glucose 6-phosphate + AMP (R09085, EC 2.7.1.147). Catalysed by ADP-dependent glucokinase: adpgk, adpgk2.
  D-Glucose 1-phosphate <=> alpha-D-Glucose 6-phosphate (R00959, EC 5.4.2.2). Catalysed by phosphoglucomutase: 101175508, pgm1 (101175638); phosphoglucomutase / phosphopentomutase: pgm2 (101164775).
  Butanoyl-CoA <=> Crotonoyl-CoA. Butanoyl-CoA + FAD <=> FADH2 + Crotonoyl-CoA (R01175, EC 1.3.8.1). Catalysed by butyryl-CoA dehydrogenase: acads (101166811).
  Benzoyl phosphate <=> Benzoate. Benzoyl phosphate + H2O <=> Benzoate + Orthophosphate (R01421, EC 3.6.1.7). Catalysed by acylphosphatase: acyp2 (101163513).
  D-Glucuronate <=> D-Glucuronate 1-phosphate. ATP + D-Glucuronate <=> ADP + D-Glucuronate 1-phosphate (R01476, EC 2.7.1.43). Catalysed by glucuronokinase: gkup (101158375).
  Pyridoxal <=> 4-Pyridoxate. Pyridoxal + Oxygen + H2O <=> 4-Pyridoxate + Hydrogen peroxide (R01709, EC 1.2.3.1). Catalysed by aldehyde oxidase: aox6.
  Pyridoxamine <=> Pyridoxal. Pyridoxamine + H2O + Oxygen <=> Pyridoxal + Ammonia + Hydrogen peroxide (R01710, EC 1.4.3.5). Catalysed by pyridoxamine 5'-phosphate oxidase: pnpo (101154985).
  Pyridoxine <=> Pyridoxal. Pyridoxine + Oxygen <=> Pyridoxal + Hydrogen peroxide (R01711, EC 1.4.3.5). Catalysed by pyridoxamine 5'-phosphate oxidase: pnpo.
  L-Threonine <=> Glycine. L-Threonine <=> Glycine + Acetaldehyde (R00751, EC 4.1.2.48). Catalysed by threonine aldolase: tha1 (101170713).
  (S)-Lactate <=> Pyruvate. (S)-Lactate + NAD+ <=> Pyruvate + NADH + H+ (R00703, EC 1.1.1.27). Catalysed by L-lactate dehydrogenase: ldhbb (101162597), ldha (101163391), ldhba (101165776).
  epsilon-Caprolactone <=> 6-Hydroxyhexanoic acid. epsilon-Caprolactone + H2O <=> 6-Hydroxyhexanoic acid (R03751, EC 3.1.1.17). Catalysed by gluconolactonase: rgn.
  6-Hydroxyhexanoic acid <=> Adipate semialdehyde. 6-Hydroxyhexanoic acid + NADP+ <=> Adipate semialdehyde + NADPH + H+ (R05231, EC 1.1.1.2). Catalysed by alcohol dehydrogenase (NADP+): akr1a1b, akr1a1a.
  3-Hydroxy-3-(4-methylpent-3-en-1-yl)glutaryl-CoA <=> 7-Methyl-3-oxo-6-octenoyl-CoA. 3-Hydroxy-3-(4-methylpent-3-en-1-yl)glutaryl-CoA <=> 7-Methyl-3-oxo-6-octenoyl-CoA + Acetate (R08090, EC 4.1.3.4). Catalysed by hydroxymethylglutaryl-CoA lyase: hmgcl (101158567), hmgcll1 (101175590).
  3-Hydroxy-5-methylhex-4-enoyl-CoA <=> 5-Methyl-3-oxo-4-hexenoyl-CoA. 3-Hydroxy-5-methylhex-4-enoyl-CoA + NAD+ <=> 5-Methyl-3-oxo-4-hexenoyl-CoA + NADH + H+ (R08094, EC 1.1.1.35). Catalysed by 3-hydroxyacyl-CoA dehydrogenase: hadh.
  O-Phospho-L-serine <=> 3-Phosphonooxypyruvate. O-Phospho-L-serine + 2-Oxoglutarate <=> 3-Phosphonooxypyruvate + L-Glutamate (R04173, EC 2.6.1.52). Catalysed by phosphoserine aminotransferase: psat1 (101164157).
  Protoanemonin <=> cis-Acetylacrylate. Protoanemonin + H2O <=> cis-Acetylacrylate (R05510, EC 3.1.1.45). Catalysed by carboxymethylenebutenolidase: cmbl (101171616).
  cis-4-Carboxymethylenebut-2-en-4-olide <=> 2-Maleylacetate. cis-4-Carboxymethylenebut-2-en-4-olide + H2O <=> 2-Maleylacetate (R03893, EC 3.1.1.45). Catalysed by carboxymethylenebutenolidase: cmbl.
  Chloroacetaldehyde <=> Chloroacetic acid. Chloroacetaldehyde + NAD+ + H2O <=> Chloroacetic acid + NADH + H+ (R05286, EC 1.2.1.3). Catalysed by aldehyde dehydrogenase (NAD+): aldh3a2b, 101160930, aldh16a1, aldh2.
  trans-3-Chloro-2-propene-1-ol <=> trans-3-Chloroallyl aldehyde. trans-3-Chloro-2-propene-1-ol + NAD+ <=> trans-3-Chloroallyl aldehyde + NADH + H+ (R05233, EC 1.1.1.1). Catalysed by S-(hydroxymethyl)glutathione dehydrogenase / alcohol dehydrogenase: adh5, 101172385, 101172875.
  trans-3-Chloroallyl aldehyde <=> trans-3-Chloroacrylic acid. trans-3-Chloroallyl aldehyde + H2O <=> trans-3-Chloroacrylic acid + 2 H+ (R05237, EC 1.2.1.3). Catalysed by aldehyde dehydrogenase (NAD+): aldh3a2b, 101160930, aldh16a1, aldh2.
  cis-3-Chloro-2-propene-1-ol <=> cis-3-Chloroallyl aldehyde. cis-3-Chloro-2-propene-1-ol + NAD+ <=> cis-3-Chloroallyl aldehyde + NADH + H+ (R05234, EC 1.1.1.1). Catalysed by S-(hydroxymethyl)glutathione dehydrogenase / alcohol dehydrogenase: adh5, 101172385, 101172875.
  cis-3-Chloroallyl aldehyde <=> cis-3-Chloroacrylic acid. cis-3-Chloroallyl aldehyde + H2O <=> cis-3-Chloroacrylic acid + 2 H+ (R05238, EC 1.2.1.3). Catalysed by aldehyde dehydrogenase (NAD+): aldh3a2b, 101160930, aldh16a1, aldh2.
  Phenylacetaldehyde <=> Phenylacetic acid. Phenylacetaldehyde + NAD+ + H2O <=> Phenylacetic acid + NADH + H+ (R02536, EC 1.2.1.5). Catalysed by aldehyde dehydrogenase (NAD(P)+): aldh3b4, aldh3b1.
  Phenylacetaldehyde <=> Phenylacetic acid. Phenylacetaldehyde + NADP+ + H2O <=> Phenylacetic acid + NADPH + H+ (R02537, EC 1.2.1.5). Catalysed by aldehyde dehydrogenase (NAD(P)+): aldh3b4, aldh3b1.
  cis-2-Chloro-4-carboxymethylenebut-2-en-1,4-olide <=> 2-Chloromaleylacetate. cis-2-Chloro-4-carboxymethylenebut-2-en-1,4-olide + H2O <=> 2-Chloromaleylacetate (R05511, EC 3.1.1.45). Catalysed by carboxymethylenebutenolidase: cmbl.
  trans-4-Carboxymethylenebut-2-en-4-olide <=> 2-Maleylacetate. trans-4-Carboxymethylenebut-2-en-4-olide + H2O <=> 2-Maleylacetate (R06838, EC 3.1.1.45). Catalysed by carboxymethylenebutenolidase: cmbl.
  2,5-Dichloro-carboxymethylenebut-2-en-4-olide <=> 2,5-Dichloro-4-oxohex-2-enedioate. 2,5-Dichloro-carboxymethylenebut-2-en-4-olide + H2O <=> 2,5-Dichloro-4-oxohex-2-enedioate (R06835, EC 3.1.1.45). Catalysed by carboxymethylenebutenolidase: cmbl.
  1-Hydroxymethylnaphthalene <=> 1-Naphthaldehyde. 1-Hydroxymethylnaphthalene + NAD+ <=> 1-Naphthaldehyde + NADH + H+ (R06917, EC 1.1.1.1). Catalysed by S-(hydroxymethyl)glutathione dehydrogenase / alcohol dehydrogenase: adh5, 101172385, 101172875.
  (2-Naphthyl)methanol <=> 2-Naphthaldehyde. (2-Naphthyl)methanol + NAD+ <=> 2-Naphthaldehyde + NADH + H+ (R06927, EC 1.1.1.1). Catalysed by S-(hydroxymethyl)glutathione dehydrogenase / alcohol dehydrogenase: adh5, 101172385, 101172875.
  2,4-Diamino-6-nitrotoluene <=> 4-Acetamido-2-amino-6-nitrotoluene. 2,4-Diamino-6-nitrotoluene + Acetyl-CoA <=> 4-Acetamido-2-amino-6-nitrotoluene + CoA (R08036, EC 2.3.1.5). Catalysed by arylamine N-acetyltransferase: 101157683, 101165718.
  Citronellyl-CoA <=> Geranoyl-CoA. Citronellyl-CoA + Acceptor <=> Geranoyl-CoA + Reduced acceptor (R08089, EC 1.3.99.-). Catalysed by citronellyl-CoA dehydrogenase: zgc:85777 (101158328).
  5-Fluoromuconolactone <=> 2-Maleylacetate. 5-Fluoromuconolactone + H2O <=> 2-Maleylacetate + Hydrofluoric acid (R08120, EC 3.1.1.45). Catalysed by carboxymethylenebutenolidase: cmbl.
  4-Fluoromuconolactone <=> 2-Maleylacetate. 4-Fluoromuconolactone + H2O <=> 2-Maleylacetate + Hydrofluoric acid (R08121, EC 3.1.1.45). Catalysed by carboxymethylenebutenolidase: cmbl.
  L-Fucose <=> L-Fucono-1,5-lactone. L-Fucose + NAD+ <=> L-Fucono-1,5-lactone + NADH + H+ (R08926, EC 1.1.1.122). Catalysed by D-threo-aldose 1-dehydrogenase: hsd17b14 (101168290).
  L-Fuconate <=> 2-Dehydro-3-deoxy-L-fuconate. L-Fuconate <=> 2-Dehydro-3-deoxy-L-fuconate + H2O (R03688, EC 4.2.1.68). Catalysed by L-fuconate dehydratase: enosf1 (101157819).
  2,3,5-Trichlorodienelactone <=> 2,3,5-Trichloromaleylacetate. 2,3,5-Trichlorodienelactone + H2O <=> 2,3,5-Trichloromaleylacetate (R09136, EC 3.1.1.45). Catalysed by carboxymethylenebutenolidase: cmbl.
  3-Chloro-2-methyldienelactone <=> 3-Chloro-2-methylmaleylacetate. 3-Chloro-2-methyldienelactone + H2O <=> 3-Chloro-2-methylmaleylacetate (R09220, EC 3.1.1.45). Catalysed by carboxymethylenebutenolidase: cmbl.
  2-Chloro-5-methyl-cis-dienelactone <=> 2-Chloro-5-methylmaleylacetate. 2-Chloro-5-methyl-cis-dienelactone + H2O <=> 2-Chloro-5-methylmaleylacetate (R09222, EC 3.1.1.45). Catalysed by carboxymethylenebutenolidase: cmbl.

Other genes on the map
  amacr (101154962): alpha-methylacyl-CoA racemase [K01796; EC 5.1.99.4]
  fuom (101170455): L-fucose mutarotase [K02431; EC 5.1.3.29]
  pdhx (101170510): dihydrolipoamide dehydrogenase-binding protein of pyruvate dehydrogenase complex [K13997]

The pathway described above: Microbial metabolism in diverse environments - Oryzias latipes (Japanese medaka)
KEGG pathway ola01120

Modules complete in this genome
  Pentose phosphate pathway (Pentose phosphate cycle) (M00004)
  Pentose phosphate pathway, oxidative phase, glucose-6P => ribulose-5P (M00006)
  Pentose phosphate pathway, non-oxidative phase, fructose-6P => ribose-5P (M00007)
